# Biosynthesis of amino acids - Mycoavidus cysteinexigens
KEGG pathway mcys01230
Organism: Mycoavidus cysteinexigens (Prokaryotes > Bacteria > Betaproteobacteria > Mycoavidus)
Derived from the reference map by orthology, which does not show that the pathway is active here.
Class: Pathway map

[Valine/isoleucine biosynthesis, pyruvate => valine / 2-oxobutanoate => isoleucine (module M00019, complete in this genome)]
(1) Pyruvate => (S)-2-Acetolactate. (S)-2-Acetolactate + CO2 <=> 2 Pyruvate (R00226, EC 2.2.1.6). Catalysed by acetolactate synthase I/II/III large subunit: MCB1EB_1115; acetolactate synthase I/III small subunit: MCB1EB_1114.
(2) (S)-2-Acetolactate <=> 3-Hydroxy-3-methyl-2-oxobutanoic acid (R05071, EC 1.1.1.86). Catalysed by ketol-acid reductoisomerase: MCB1EB_1113.
(3) 3-Hydroxy-3-methyl-2-oxobutanoic acid => (R)-2,3-Dihydroxy-3-methylbutanoate. (R)-2,3-Dihydroxy-3-methylbutanoate + NADP+ <=> 3-Hydroxy-3-methyl-2-oxobutanoic acid + NADPH + H+ (R04440, EC 1.1.1.86). Catalysed by ketol-acid reductoisomerase: MCB1EB_1113.
- Alternative to steps 2-3: (S)-2-Acetolactate => (R)-2,3-Dihydroxy-3-methylbutanoate. (R)-2,3-Dihydroxy-3-methylbutanoate + NADP+ <=> (S)-2-Acetolactate + NADPH + H+ (R04439, EC 1.1.1.86). Catalysed by ketol-acid reductoisomerase: MCB1EB_1113.
(4) (R)-2,3-Dihydroxy-3-methylbutanoate => 3-Methyl-2-oxobutanoic acid. (R)-2,3-Dihydroxy-3-methylbutanoate <=> 3-Methyl-2-oxobutanoic acid + H2O (R04441, EC 4.2.1.9). Catalysed by dihydroxy-acid dehydratase: MCB1EB_1338.
(5) 3-Methyl-2-oxobutanoic acid <=> L-Valine. L-Valine + 2-Oxoglutarate <=> 3-Methyl-2-oxobutanoic acid + L-Glutamate (R01214, EC 2.6.1.42). Catalysed by branched-chain amino acid aminotransferase: MCB1EB_1971.
(6) New starting compound: 2-Oxobutanoate => (S)-2-Aceto-2-hydroxybutanoate. Pyruvate + 2-Oxobutanoate <=> (S)-2-Aceto-2-hydroxybutanoate + CO2 (R08648, EC 2.2.1.6). Catalysed by acetolactate synthase I/II/III large subunit: MCB1EB_1115; acetolactate synthase I/III small subunit: MCB1EB_1114.
(7) (S)-2-Aceto-2-hydroxybutanoate <=> (R)-3-Hydroxy-3-methyl-2-oxopentanoate (R05069, EC 1.1.1.86). Catalysed by ketol-acid reductoisomerase: MCB1EB_1113.
(8) (R)-3-Hydroxy-3-methyl-2-oxopentanoate => (R)-2,3-Dihydroxy-3-methylpentanoate. (R)-2,3-Dihydroxy-3-methylpentanoate + NADP+ <=> (R)-3-Hydroxy-3-methyl-2-oxopentanoate + NADPH + H+ (R05068, EC 1.1.1.86). Catalysed by ketol-acid reductoisomerase: MCB1EB_1113.
(9) (R)-2,3-Dihydroxy-3-methylpentanoate => (S)-3-Methyl-2-oxopentanoic acid. (R)-2,3-Dihydroxy-3-methylpentanoate <=> (S)-3-Methyl-2-oxopentanoic acid + H2O (R05070, EC 4.2.1.9). Catalysed by dihydroxy-acid dehydratase: MCB1EB_1338.
(10) (S)-3-Methyl-2-oxopentanoic acid <=> L-Isoleucine. L-Isoleucine + 2-Oxoglutarate <=> (S)-3-Methyl-2-oxopentanoic acid + L-Glutamate (R02199, EC 2.6.1.42). Catalysed by branched-chain amino acid aminotransferase: MCB1EB_1971.

[Lysine biosynthesis, succinyl-DAP pathway, aspartate => lysine (module M00016, complete in this genome)]
(1) L-Aspartate => 4-Phospho-L-aspartate. ATP + L-Aspartate <=> ADP + 4-Phospho-L-aspartate (R00480, EC 2.7.2.4). Catalysed by aspartate kinase: MCB1EB_1070.
(2) 4-Phospho-L-aspartate => L-Aspartate 4-semialdehyde. L-Aspartate 4-semialdehyde + Orthophosphate + NADP+ <=> 4-Phospho-L-aspartate + NADPH + H+ (R02291, EC 1.2.1.11). Catalysed by aspartate-semialdehyde dehydrogenase: MCB1EB_1863.
(3) L-Aspartate 4-semialdehyde => (2S,4S)-4-Hydroxy-2,3,4,5-tetrahydrodipicolinate. L-Aspartate 4-semialdehyde + Pyruvate <=> (2S,4S)-4-Hydroxy-2,3,4,5-tetrahydrodipicolinate + H2O (R10147, EC 4.3.3.7). Catalysed by 4-hydroxy-tetrahydrodipicolinate synthase: MCB1EB_1201.
(4) (2S,4S)-4-Hydroxy-2,3,4,5-tetrahydrodipicolinate => 2,3,4,5-Tetrahydrodipicolinate. 2,3,4,5-Tetrahydrodipicolinate + NAD+ + H2O <=> (2S,4S)-4-Hydroxy-2,3,4,5-tetrahydrodipicolinate + NADH + H+ (R04198, EC 1.17.1.8). Catalysed by 4-hydroxy-tetrahydrodipicolinate reductase: MCB1EB_2004. Alternatively: 2,3,4,5-Tetrahydrodipicolinate + NADP+ + H2O <=> (2S,4S)-4-Hydroxy-2,3,4,5-tetrahydrodipicolinate + NADPH + H+ (R04199, EC 1.17.1.8). Catalysed by 4-hydroxy-tetrahydrodipicolinate reductase: MCB1EB_2004.
(5) 2,3,4,5-Tetrahydrodipicolinate => N-Succinyl-2-L-amino-6-oxoheptanedioate. Succinyl-CoA + 2,3,4,5-Tetrahydrodipicolinate + H2O <=> CoA + N-Succinyl-2-L-amino-6-oxoheptanedioate (R04365, EC 2.3.1.117). Catalysed by 2,3,4,5-tetrahydropyridine-2,6-dicarboxylate N-succinyltransferase: MCB1EB_1039.
(6) N-Succinyl-2-L-amino-6-oxoheptanedioate => N-Succinyl-LL-2,6-diaminoheptanedioate. N-Succinyl-LL-2,6-diaminoheptanedioate + 2-Oxoglutarate <=> N-Succinyl-2-L-amino-6-oxoheptanedioate + L-Glutamate (R04475, EC 2.6.1.17). Catalysed by acetylornithine/N-succinyldiaminopimelate aminotransferase: MCB1EB_0372; N-succinyldiaminopimelate aminotransferase: MCB1EB_1038.
(7) N-Succinyl-LL-2,6-diaminoheptanedioate => LL-2,6-Diaminoheptanedioate. N-Succinyl-LL-2,6-diaminoheptanedioate + H2O <=> Succinate + LL-2,6-Diaminoheptanedioate (R02734, EC 3.5.1.18). Catalysed by succinyl-diaminopimelate desuccinylase: MCB1EB_1041.
(8) LL-2,6-Diaminoheptanedioate <=> meso-2,6-Diaminoheptanedioate (R02735, EC 5.1.1.7). Catalysed by diaminopimelate epimerase: MCB1EB_0075.
(9) meso-2,6-Diaminoheptanedioate => L-Lysine. meso-2,6-Diaminoheptanedioate <=> L-Lysine + CO2 (R00451, EC 4.1.1.20). Catalysed by diaminopimelate decarboxylase: MCB1EB_0270.

[Shikimate pathway, phosphoenolpyruvate + erythrose-4P => chorismate (module M00022, complete in this genome)]
(1) Phosphoenolpyruvate + D-Erythrose 4-phosphate => 2-Dehydro-3-deoxy-D-arabino-heptonate 7-phosphate. Phosphoenolpyruvate + D-Erythrose 4-phosphate + H2O <=> 2-Dehydro-3-deoxy-D-arabino-heptonate 7-phosphate + Orthophosphate (R01826, EC 2.5.1.54). Catalysed by 3-deoxy-7-phosphoheptulonate synthase: MCB1EB_0104.
(2) 2-Dehydro-3-deoxy-D-arabino-heptonate 7-phosphate => 3-Dehydroquinate. 2-Dehydro-3-deoxy-D-arabino-heptonate 7-phosphate <=> 3-Dehydroquinate + Orthophosphate (R03083, EC 4.2.3.4). Catalysed by 3-dehydroquinate synthase: MCB1EB_0277.
(3) 3-Dehydroquinate => 3-Dehydroshikimate. 3-Dehydroquinate <=> 3-Dehydroshikimate + H2O (R03084, EC 4.2.1.10). Catalysed by 3-dehydroquinate dehydratase II: MCB1EB_1899.
(4) 3-Dehydroshikimate => Shikimate. Shikimate + NADP+ <=> 3-Dehydroshikimate + NADPH + H+ (R02413, EC 1.1.1.25). Catalysed by shikimate dehydrogenase: MCB1EB_1879.
(5) Shikimate => Shikimate 3-phosphate. ATP + Shikimate <=> ADP + Shikimate 3-phosphate (R02412, EC 2.7.1.71). Catalysed by shikimate kinase: MCB1EB_0276.
(6) Shikimate 3-phosphate => 5-O-(1-Carboxyvinyl)-3-phosphoshikimate. Phosphoenolpyruvate + Shikimate 3-phosphate <=> Orthophosphate + 5-O-(1-Carboxyvinyl)-3-phosphoshikimate (R03460, EC 2.5.1.19). Catalysed by 3-phosphoshikimate 1-carboxyvinyltransferase: MCB1EB_1760.
(7) 5-O-(1-Carboxyvinyl)-3-phosphoshikimate => Chorismate. 5-O-(1-Carboxyvinyl)-3-phosphoshikimate <=> Chorismate + Orthophosphate (R01714, EC 4.2.3.5). Catalysed by chorismate synthase: MCB1EB_1172.

[Histidine biosynthesis, PRPP => histidine (module M00026, complete in this genome)]
(1) 5-Phospho-alpha-D-ribose 1-diphosphate => 1-(5-Phospho-D-ribosyl)-ATP. 1-(5-Phospho-D-ribosyl)-ATP + Diphosphate <=> ATP + 5-Phospho-alpha-D-ribose 1-diphosphate (R01071, EC 2.4.2.17). Catalysed by ATP phosphoribosyltransferase: MCB1EB_0289; ATP phosphoribosyltransferase regulatory subunit: MCB1EB_0741.
(2) 1-(5-Phospho-D-ribosyl)-ATP => Phosphoribosyl-AMP. 1-(5-Phospho-D-ribosyl)-ATP + H2O <=> Phosphoribosyl-AMP + Diphosphate (R04035, EC 3.6.1.31). Catalysed by phosphoribosyl-ATP pyrophosphohydrolase: MCB1EB_0297.
(3) Phosphoribosyl-AMP => 5-(5-Phospho-D-ribosylaminoformimino)-1-(5-phosphoribosyl)-imidazole-4-carboxamide. Phosphoribosyl-AMP + H2O <=> 5-(5-Phospho-D-ribosylaminoformimino)-1-(5-phosphoribosyl)-imidazole-4-carboxamide (R04037, EC 3.5.4.19). Catalysed by phosphoribosyl-AMP cyclohydrolase: MCB1EB_0296.
(4) 5-(5-Phospho-D-ribosylaminoformimino)-1-(5-phosphoribosyl)-imidazole-4-carboxamide <=> N-(5'-Phospho-D-1'-ribulosylformimino)-5-amino-1-(5''-phospho-D-ribosyl)-4-imidazolecarboxamide (R04640, EC 5.3.1.16). Catalysed by phosphoribosylformimino-5-aminoimidazole carboxamide ribotide isomerase: MCB1EB_0294.
(5) N-(5'-Phospho-D-1'-ribulosylformimino)-5-amino-1-(5''-phospho-D-ribosyl)-4-imidazolecarboxamide => D-erythro-1-(Imidazol-4-yl)glycerol 3-phosphate. N-(5'-Phospho-D-1'-ribulosylformimino)-5-amino-1-(5''-phospho-D-ribosyl)-4-imidazolecarboxamide + L-Glutamine <=> D-erythro-1-(Imidazol-4-yl)glycerol 3-phosphate + 1-(5'-Phosphoribosyl)-5-amino-4-imidazolecarboxamide + L-Glutamate (R04558, EC 4.3.2.10). Catalysed by imidazole glycerol-phosphate synthase subunit HisF: MCB1EB_0295; imidazole glycerol-phosphate synthase subunit HisH: MCB1EB_0293.
(6) D-erythro-1-(Imidazol-4-yl)glycerol 3-phosphate => 3-(Imidazol-4-yl)-2-oxopropyl phosphate. D-erythro-1-(Imidazol-4-yl)glycerol 3-phosphate <=> 3-(Imidazol-4-yl)-2-oxopropyl phosphate + H2O (R03457, EC 4.2.1.19). Catalysed by imidazoleglycerol-phosphate dehydratase: MCB1EB_0292.
(7) 3-(Imidazol-4-yl)-2-oxopropyl phosphate => L-Histidinol phosphate. L-Histidinol phosphate + 2-Oxoglutarate <=> 3-(Imidazol-4-yl)-2-oxopropyl phosphate + L-Glutamate (R03243, EC 2.6.1.9). Catalysed by histidinol-phosphate aminotransferase: MCB1EB_0291.
(8) L-Histidinol phosphate => L-Histidinol. Reaction R03013. No gene is listed for this step.
(9) L-Histidinol => L-Histidinal. L-Histidinol + NAD+ <=> L-Histidinal + NADH + H+ (R03012, EC 1.1.1.23). Catalysed by histidinol dehydrogenase: MCB1EB_0290.
(10) L-Histidinal => L-Histidine. L-Histidinal + H2O + NAD+ <=> L-Histidine + NADH + H+ (R01163, EC 1.1.1.23). Catalysed by histidinol dehydrogenase: MCB1EB_0290.

[Tryptophan biosynthesis, chorismate => tryptophan (module M00023, complete in this genome)]
(1) Chorismate => Anthranilate. Chorismate + Ammonia <=> Anthranilate + Pyruvate + H2O (R00985, EC 4.1.3.27). Catalysed by anthranilate synthase component I: MCB1EB_0349; anthranilate synthase component II: MCB1EB_0348. Alternatively: Chorismate + L-Glutamine <=> Anthranilate + Pyruvate + L-Glutamate (R00986, EC 4.1.3.27). Catalysed by anthranilate synthase component I: MCB1EB_0349; anthranilate synthase component II: MCB1EB_0348.
(2) Anthranilate => N-(5-Phospho-D-ribosyl)anthranilate. N-(5-Phospho-D-ribosyl)anthranilate + Diphosphate <=> Anthranilate + 5-Phospho-alpha-D-ribose 1-diphosphate (R01073, EC 2.4.2.18). Catalysed by anthranilate phosphoribosyltransferase: MCB1EB_0347.
(3) N-(5-Phospho-D-ribosyl)anthranilate <=> 1-(2-Carboxyphenylamino)-1-deoxy-D-ribulose 5-phosphate (R03509, EC 5.3.1.24). Catalysed by phosphoribosylanthranilate isomerase: MCB1EB_1861.
(4) 1-(2-Carboxyphenylamino)-1-deoxy-D-ribulose 5-phosphate => Indoleglycerol phosphate. 1-(2-Carboxyphenylamino)-1-deoxy-D-ribulose 5-phosphate <=> Indoleglycerol phosphate + CO2 + H2O (R03508, EC 4.1.1.48). Catalysed by indole-3-glycerol phosphate synthase: MCB1EB_0346.
(5) Indoleglycerol phosphate => L-Tryptophan. L-Serine + Indoleglycerol phosphate <=> L-Tryptophan + D-Glyceraldehyde 3-phosphate + H2O (R02722, EC 4.2.1.20). Catalysed by tryptophan synthase alpha chain: MCB1EB_1859; tryptophan synthase beta chain: MCB1EB_1860.

[Threonine biosynthesis, aspartate => homoserine => threonine (module M00018, complete in this genome)]
(1) L-Aspartate => 4-Phospho-L-aspartate. Reaction R00480 (MCB1EB_1070), as in step 1 of module M00016.
(2) 4-Phospho-L-aspartate => L-Aspartate 4-semialdehyde. Reaction R02291 (MCB1EB_1863), as in step 2 of module M00016.
(3) L-Aspartate 4-semialdehyde => L-Homoserine. L-Homoserine + NAD+ <=> L-Aspartate 4-semialdehyde + NADH + H+ (R01773, EC 1.1.1.3). Catalysed by homoserine dehydrogenase: MCB1EB_1877. Alternatively: L-Homoserine + NADP+ <=> L-Aspartate 4-semialdehyde + NADPH + H+ (R01775, EC 1.1.1.3). Catalysed by homoserine dehydrogenase: MCB1EB_1877.
(4) L-Homoserine => O-Phospho-L-homoserine. ATP + L-Homoserine <=> ADP + O-Phospho-L-homoserine (R01771, EC 2.7.1.39). Catalysed by homoserine kinase type II: MCB1EB_0967.
(5) O-Phospho-L-homoserine => L-Threonine. O-Phospho-L-homoserine + H2O <=> L-Threonine + Orthophosphate (R01466, EC 4.2.3.1). Catalysed by threonine synthase: MCB1EB_1876.

[Ornithine biosynthesis, glutamate => ornithine (module M00028, complete in this genome)]
(1) L-Glutamate => N-Acetyl-L-glutamate. Acetyl-CoA + L-Glutamate <=> CoA + N-Acetyl-L-glutamate (R00259, EC 2.3.1.1). Catalysed by glutamate N-acetyltransferase / amino-acid N-acetyltransferase: MCB1EB_0207; amino-acid N-acetyltransferase: MCB1EB_0165.
(2) N-Acetyl-L-glutamate => N-Acetyl-L-glutamate 5-phosphate. ATP + N-Acetyl-L-glutamate <=> ADP + N-Acetyl-L-glutamate 5-phosphate (R02649, EC 2.7.2.8). Catalysed by acetylglutamate kinase: MCB1EB_2274.
(3) N-Acetyl-L-glutamate 5-phosphate => N-Acetyl-L-glutamate 5-semialdehyde. N-Acetyl-L-glutamate 5-semialdehyde + Orthophosphate + NADP+ <=> N-Acetyl-L-glutamate 5-phosphate + NADPH + H+ (R03443, EC 1.2.1.38). Catalysed by N-acetyl-gamma-glutamyl-phosphate reductase: MCB1EB_0091.
(4) N-Acetyl-L-glutamate 5-semialdehyde => N-Acetylornithine. N-Acetylornithine + 2-Oxoglutarate <=> N-Acetyl-L-glutamate 5-semialdehyde + L-Glutamate (R02283, EC 2.6.1.11). Catalysed by acetylornithine/N-succinyldiaminopimelate aminotransferase: MCB1EB_0372.
(5) N-Acetylornithine => L-Ornithine. N-Acetylornithine + L-Glutamate <=> L-Ornithine + N-Acetyl-L-glutamate (R02282, EC 2.3.1.35). Catalysed by glutamate N-acetyltransferase / amino-acid N-acetyltransferase: MCB1EB_0207.

[Pentose phosphate pathway, non-oxidative phase, fructose-6P => ribose-5P (module M00007, complete in this genome)]
(1) D-Fructose 6-phosphate + D-Glyceraldehyde 3-phosphate <=> D-Erythrose 4-phosphate + D-Xylulose 5-phosphate (R01067, EC 2.2.1.1). Catalysed by transketolase: MCB1EB_2009.
(2) D-Erythrose 4-phosphate + D-Fructose 6-phosphate <=> Sedoheptulose 7-phosphate + D-Glyceraldehyde 3-phosphate. Sedoheptulose 7-phosphate + D-Glyceraldehyde 3-phosphate <=> D-Erythrose 4-phosphate + D-Fructose 6-phosphate (R08575, EC 2.2.1.2). Catalysed by transaldolase: MCB1EB_0504, MCB1EB_0992.
(3) Sedoheptulose 7-phosphate + D-Glyceraldehyde 3-phosphate <=> D-Ribose 5-phosphate + D-Xylulose 5-phosphate (R01641, EC 2.2.1.1). Catalysed by transketolase: MCB1EB_2009.
(4) D-Xylulose 5-phosphate <=> D-Ribulose 5-phosphate. D-Ribulose 5-phosphate <=> D-Xylulose 5-phosphate (R01529, EC 5.1.3.1). Catalysed by ribulose-phosphate 3-epimerase: MCB1EB_0350.
(5) D-Ribulose 5-phosphate <=> D-Ribose 5-phosphate. D-Ribose 5-phosphate <=> D-Ribulose 5-phosphate (R01056, EC 5.3.1.6). Catalysed by ribose 5-phosphate isomerase A: MCB1EB_1405.

[Serine biosynthesis, glycerate-3P => serine (module M00020, complete in this genome)]
(1) 3-Phospho-D-glycerate <=> 3-Phosphonooxypyruvate. 3-Phospho-D-glycerate + NAD+ <=> 3-Phosphonooxypyruvate + NADH + H+ (R01513, EC 1.1.1.95). Catalysed by D-3-phosphoglycerate dehydrogenase / 2-oxoglutarate reductase: MCB1EB_2191.
(2) 3-Phosphonooxypyruvate <=> O-Phospho-L-serine. O-Phospho-L-serine + 2-Oxoglutarate <=> 3-Phosphonooxypyruvate + L-Glutamate (R04173, EC 2.6.1.52). Catalysed by phosphoserine aminotransferase: MCB1EB_1763.
(3) O-Phospho-L-serine => L-Serine. O-Phospho-L-serine + H2O <=> L-Serine + Orthophosphate (R00582, EC 3.1.3.3). Catalysed by phosphoserine phosphatase: MCB1EB_1400.

[Phenylalanine biosynthesis, chorismate => phenylpyruvate => phenylalanine (module M00024, complete in this genome)]
(1) Chorismate <=> Prephenate (R01715, EC 5.4.99.5). Catalysed by chorismate mutase / prephenate dehydratase: MCB1EB_1762.
(2) Prephenate => Phenylpyruvate. Prephenate <=> Phenylpyruvate + H2O + CO2 (R01373, EC 4.2.1.51). Catalysed by chorismate mutase / prephenate dehydratase: MCB1EB_1762.
(3) Phenylpyruvate => L-Phenylalanine. L-Phenylalanine + 2-Oxoglutarate <=> Phenylpyruvate + L-Glutamate (R00694, EC 2.6.1.57, 2.6.1.9). Catalysed by histidinol-phosphate aminotransferase: MCB1EB_0291; aromatic-amino-acid transaminase: MCB1EB_0487.

[Tyrosine biosynthesis, chorismate => HPP => tyrosine (module M00025, complete in this genome)]
(1) Chorismate => Prephenate. Reaction R01715 (MCB1EB_1762), as in step 1 of module M00024.
(2) Prephenate => 3-(4-Hydroxyphenyl)pyruvate. Prephenate + NAD+ <=> 3-(4-Hydroxyphenyl)pyruvate + CO2 + NADH + H+ (R01728, EC 1.3.1.12). Catalysed by prephenate dehydrogenase: MCB1EB_1761.
(3) 3-(4-Hydroxyphenyl)pyruvate => L-Tyrosine. L-Tyrosine + 2-Oxoglutarate <=> 3-(4-Hydroxyphenyl)pyruvate + L-Glutamate (R00734, EC 2.6.1.57, 2.6.1.9). Catalysed by histidinol-phosphate aminotransferase: MCB1EB_0291; aromatic-amino-acid transaminase: MCB1EB_0487.

[Citrate cycle, first carbon oxidation, oxaloacetate => 2-oxoglutarate (module M00010, complete in this genome)]
(1) Oxaloacetate + Acetyl-CoA => Citrate. Citrate + CoA <=> Acetyl-CoA + H2O + Oxaloacetate (R00351, EC 2.3.3.1). Catalysed by citrate synthase: MCB1EB_1865.
(2) Citrate => Isocitrate. Citrate <=> cis-Aconitate + H2O (R01325, EC 4.2.1.3). Catalysed by aconitate hydratase: MCB1EB_1875. Then: Isocitrate <=> cis-Aconitate + H2O (R01900, EC 4.2.1.3). Catalysed by aconitate hydratase: MCB1EB_1875. Alternatively: Citrate <=> Isocitrate (R01324, EC 4.2.1.3). Catalysed by aconitate hydratase: MCB1EB_1875.
(3) Isocitrate => 2-Oxoglutarate. Isocitrate + NADP+ <=> Oxalosuccinate + NADPH + H+ (R01899, EC 1.1.1.42). Catalysed by isocitrate dehydrogenase: MCB1EB_2144. Then: Oxalosuccinate <=> 2-Oxoglutarate + CO2 (R00268, EC 1.1.1.42). Catalysed by isocitrate dehydrogenase: MCB1EB_2144. Alternatively: Isocitrate + NADP+ <=> 2-Oxoglutarate + CO2 + NADPH + H+ (R00267, EC 1.1.1.42). Catalysed by isocitrate dehydrogenase: MCB1EB_2144.

[Proline biosynthesis, glutamate => proline (module M00015, complete in this genome)]
(1) L-Glutamate => L-Glutamyl 5-phosphate. ATP + L-Glutamate <=> ADP + L-Glutamyl 5-phosphate (R00239, EC 2.7.2.11). Catalysed by glutamate 5-kinase: MCB1EB_1916.
(2) L-Glutamyl 5-phosphate => L-Glutamate 5-semialdehyde. L-Glutamate 5-semialdehyde + Orthophosphate + NADP+ <=> L-Glutamyl 5-phosphate + NADPH + H+ (R03313, EC 1.2.1.41). Catalysed by glutamate-5-semialdehyde dehydrogenase: MCB1EB_2000.
(3) L-Glutamate 5-semialdehyde => (S)-1-Pyrroline-5-carboxylate. L-Glutamate 5-semialdehyde <=> (S)-1-Pyrroline-5-carboxylate + H2O (R03314). Non-enzymatic.
(4) (S)-1-Pyrroline-5-carboxylate => L-Proline. L-Proline + NADP+ <=> (S)-1-Pyrroline-5-carboxylate + NADPH + H+ (R01251, EC 1.5.1.2). Catalysed by pyrroline-5-carboxylate reductase: MCB1EB_0102.

[Arginine biosynthesis, ornithine => arginine (module M00844, complete in this genome)]
(1) Carbamoyl phosphate + L-Ornithine => L-Citrulline. Carbamoyl phosphate + L-Ornithine <=> Orthophosphate + L-Citrulline (R01398, EC 2.1.3.3). Catalysed by ornithine carbamoyltransferase: MCB1EB_2156.
(2) L-Citrulline + L-Aspartate => N-(L-Arginino)succinate. ATP + L-Citrulline + L-Aspartate <=> AMP + Diphosphate + N-(L-Arginino)succinate (R01954, EC 6.3.4.5). Catalysed by argininosuccinate synthase: MCB1EB_2157.
(3) N-(L-Arginino)succinate => L-Arginine + Fumarate. N-(L-Arginino)succinate <=> Fumarate + L-Arginine (R01086, EC 4.3.2.1). Catalysed by argininosuccinate lyase: MCB1EB_1129.

[Methionine biosynthesis, aspartate => homoserine => methionine (module M00017, partly present)]
(1) L-Aspartate => 4-Phospho-L-aspartate. Reaction R00480 (MCB1EB_1070), as in step 1 of module M00016.
(2) 4-Phospho-L-aspartate => L-Aspartate 4-semialdehyde. Reaction R02291 (MCB1EB_1863), as in step 2 of module M00016.
(3) L-Aspartate 4-semialdehyde => L-Homoserine. Reaction R01773 (MCB1EB_1877), as in step 3 of module M00018. Alternatively: Reaction R01775 (MCB1EB_1877), as in step 3 of module M00018.
(4) L-Homoserine => O-Succinyl-L-homoserine. Succinyl-CoA + L-Homoserine <=> CoA + O-Succinyl-L-homoserine (R01777, EC 2.3.1.46). Catalysed by homoserine O-acetyltransferase/O-succinyltransferase: MCB1EB_2273.
(5) O-Succinyl-L-homoserine => L-Cystathionine. Reaction R03260. No gene is listed for this step.
(6) From the product of step 3: L-Homoserine => O-Phospho-L-homoserine. Reaction R01771 (MCB1EB_0967), as in step 4 of module M00018.
(7) O-Phospho-L-homoserine => L-Cystathionine. Reaction R13363. No gene is listed for this step.
(8) L-Cystathionine => L-Homocysteine. L-Cystathionine + H2O <=> L-Homocysteine + Ammonia + Pyruvate (R01286, EC 4.4.1.13). Catalysed by cysteine-S-conjugate beta-lyase: MCB1EB_1401.
(9) L-Homocysteine => L-Methionine. 5-Methyltetrahydrofolate + L-Homocysteine <=> Tetrahydrofolate + L-Methionine (R00946, EC 2.1.1.13). Catalysed by 5-methyltetrahydrofolate--homocysteine methyltransferase: MCB1EB_2205, MCB1EB_2206. Alternatively: 5-Methyltetrahydropteroyltri-L-glutamate + L-Homocysteine <=> Tetrahydropteroyltri-L-glutamate + L-Methionine (R04405, EC 2.1.1.14). Catalysed by 5-methyltetrahydropteroyltriglutamate--homocysteine methyltransferase: MCB1EB_0803.

[Glycolysis, core module involving three-carbon compounds (module M00002, partly present)]
(1) Glycerone phosphate <=> D-Glyceraldehyde 3-phosphate. D-Glyceraldehyde 3-phosphate <=> Glycerone phosphate (R01015, EC 5.3.1.1). Catalysed by triosephosphate isomerase (TIM): MCB1EB_1694.
(2) D-Glyceraldehyde 3-phosphate <=> 3-Phospho-D-glyceroyl phosphate. D-Glyceraldehyde 3-phosphate + Orthophosphate + NAD+ <=> 3-Phospho-D-glyceroyl phosphate + NADH + H+ (R01061, EC 1.2.1.12). Catalysed by glyceraldehyde 3-phosphate dehydrogenase (phosphorylating): MCB1EB_2008.
(3) 3-Phospho-D-glyceroyl phosphate <=> 3-Phospho-D-glycerate. ATP + 3-Phospho-D-glycerate <=> ADP + 3-Phospho-D-glyceroyl phosphate (R01512, EC 2.7.2.3). Catalysed by phosphoglycerate kinase: MCB1EB_1970.
(4) 3-Phospho-D-glycerate <=> 2-Phospho-D-glycerate. 2-Phospho-D-glycerate <=> 3-Phospho-D-glycerate (R01518, EC 5.4.2.11). Catalysed by 2,3-bisphosphoglycerate-dependent phosphoglycerate mutase: MCB1EB_2140.
(5) 2-Phospho-D-glycerate <=> Phosphoenolpyruvate. 2-Phospho-D-glycerate <=> Phosphoenolpyruvate + H2O (R00658, EC 4.2.1.11). Catalysed by enolase 1/2/3: MCB1EB_1662.
(6) Phosphoenolpyruvate => Pyruvate. Reaction R00200. No gene is listed for this step.

[Isoleucine biosynthesis, pyruvate => 2-oxobutanoate (module M00535, partly present)]
(1) Pyruvate => (R)-2-Methylmalate. Reaction R07399. No gene is listed for this step.
(2) (R)-2-Methylmalate => 2-Methylmaleate. (R)-2-Methylmalate <=> 2-Methylmaleate + H2O (R03896, EC 4.2.1.35). Catalysed by 3-isopropylmalate/(R)-2-methylmalate dehydratase large subunit: MCB1EB_2194; 3-isopropylmalate/(R)-2-methylmalate dehydratase small subunit: MCB1EB_2193.
(3) 2-Methylmaleate => D-erythro-3-Methylmalate. 2-Methylmaleate + H2O <=> D-erythro-3-Methylmalate (R03898, EC 4.2.1.35). Catalysed by 3-isopropylmalate/(R)-2-methylmalate dehydratase large subunit: MCB1EB_2194; 3-isopropylmalate/(R)-2-methylmalate dehydratase small subunit: MCB1EB_2193.
(4) D-erythro-3-Methylmalate => 2-Oxobutanoate. 2-Oxobutanoate + CO2 + NADH + H+ <=> D-erythro-3-Methylmalate + NAD+ (R00994, EC 1.1.1.85). Catalysed by 3-isopropylmalate dehydrogenase: MCB1EB_1864.

[Further reactions]
- L-Threonine => 2-Oxobutanoate. L-Threonine <=> 2-Oxobutanoate + Ammonia (R00996, EC 4.3.1.19). Catalysed by threonine dehydratase: MCB1EB_0769.
- L-Methionine => S-Adenosyl-L-methionine. Orthophosphate + Diphosphate + S-Adenosyl-L-methionine <=> ATP + L-Methionine + H2O (R00177, EC 2.5.1.6). Catalysed by S-adenosylmethionine synthetase: MCB1EB_0073.
- D-Fructose 1,6-bisphosphate <=> D-Glyceraldehyde 3-phosphate. D-Fructose 1,6-bisphosphate <=> Glycerone phosphate + D-Glyceraldehyde 3-phosphate (R01068, EC 4.1.2.13). Catalysed by fructose-bisphosphate aldolase, class II: MCB1EB_1969.
- Prephenate => L-Arogenate. Oxaloacetate + L-Arogenate <=> L-Aspartate + Prephenate (R01731, EC 2.6.1.57). Catalysed by aromatic-amino-acid transaminase: MCB1EB_0487.
- L-Arogenate => L-Phenylalanine. L-Arogenate <=> L-Phenylalanine + H2O + CO2 (R00691, EC 4.2.1.51). Catalysed by chorismate mutase / prephenate dehydratase: MCB1EB_1762.
- D-Ribose 5-phosphate => 5-Phospho-alpha-D-ribose 1-diphosphate. ATP + D-Ribose 5-phosphate <=> AMP + 5-Phospho-alpha-D-ribose 1-diphosphate (R01049, EC 2.7.6.1). Catalysed by ribose-phosphate pyrophosphokinase: MCB1EB_0723.
- 3-Methyl-2-oxobutanoic acid => alpha-Isopropylmalate. alpha-Isopropylmalate + CoA <=> Acetyl-CoA + 3-Methyl-2-oxobutanoic acid + H2O (R01213, EC 2.3.3.13). Catalysed by 2-isopropylmalate synthase: MCB1EB_1110.
- alpha-Isopropylmalate => (2R,3S)-3-Isopropylmalate. (2R,3S)-3-Isopropylmalate <=> alpha-Isopropylmalate (R10170, EC 4.2.1.33). Catalysed by 3-isopropylmalate/(R)-2-methylmalate dehydratase large subunit: MCB1EB_2194; 3-isopropylmalate/(R)-2-methylmalate dehydratase small subunit: MCB1EB_2193.
- (2R,3S)-3-Isopropylmalate => 4-Methyl-2-oxopentanoate. (2R,3S)-3-Isopropylmalate + NAD+ <=> 4-Methyl-2-oxopentanoate + CO2 + NADH + H+ (R10052, EC 1.1.1.85). Catalysed by 3-isopropylmalate dehydrogenase: MCB1EB_1864.
- L-Aspartate => L-Asparagine. ATP + L-Aspartate + L-Glutamine + H2O <=> AMP + Diphosphate + L-Asparagine + L-Glutamate (R00578, EC 6.3.5.4). Catalysed by asparagine synthase (glutamine-hydrolysing): MCB1EB_1134.
- L-Glutamate => L-Glutamine. ATP + L-Glutamate + Ammonia <=> ADP + Orthophosphate + L-Glutamine (R00253, EC 6.3.1.2). Catalysed by glutamine synthetase: MCB1EB_1244.
- Glycine <=> L-Serine. 5,10-Methylenetetrahydrofolate + Glycine + H2O <=> Tetrahydrofolate + L-Serine (R00945, EC 2.1.2.1). Catalysed by glycine hydroxymethyltransferase: MCB1EB_1789.
- L-Serine => Pyruvate. L-Serine <=> Pyruvate + Ammonia (R00220, EC 4.3.1.19). Catalysed by threonine dehydratase: MCB1EB_0769.
- 2-Oxoglutarate <=> L-Glutamate. L-Alanine + 2-Oxoglutarate <=> Pyruvate + L-Glutamate (R00258, EC 2.6.1.2). Catalysed by alanine-synthesizing transaminase: MCB1EB_0474.
- (S)-1-Pyrroline-5-carboxylate => L-Proline. L-Proline + NAD+ <=> (S)-1-Pyrroline-5-carboxylate + NADH + H+ (R01248, EC 1.5.1.2). Catalysed by pyrroline-5-carboxylate reductase: MCB1EB_0102.
- L-Histidinol => L-Histidine. L-Histidinol + 2 NAD+ + H2O <=> L-Histidine + 2 NADH + 2 H+ (R01158, EC 1.1.1.23). Catalysed by histidinol dehydrogenase: MCB1EB_0290.
- L-Leucine <=> 4-Methyl-2-oxopentanoate. L-Leucine + 2-Oxoglutarate <=> 4-Methyl-2-oxopentanoate + L-Glutamate (R01090, EC 2.6.1.42). Catalysed by branched-chain amino acid aminotransferase: MCB1EB_1971.

[Modules complete in this genome]
- Valine/isoleucine biosynthesis, pyruvate => valine / 2-oxobutanoate => isoleucine (M00019)
- Serine biosynthesis, glycerate-3P => serine (M00020)
- Shikimate pathway, phosphoenolpyruvate + erythrose-4P => chorismate (M00022)
- Tryptophan biosynthesis, chorismate => tryptophan (M00023)
- Phenylalanine biosynthesis, chorismate => phenylpyruvate => phenylalanine (M00024)
- Tyrosine biosynthesis, chorismate => HPP => tyrosine (M00025)
- Histidine biosynthesis, PRPP => histidine (M00026)
- Ornithine biosynthesis, glutamate => ornithine (M00028)
- Citrate cycle, first carbon oxidation, oxaloacetate => 2-oxoglutarate (M00010)
- PRPP biosynthesis, ribose-5P => PRPP (M00005)
- Pentose phosphate pathway, non-oxidative phase, fructose-6P => ribose-5P (M00007)
- Proline biosynthesis, glutamate => proline (M00015)
- Lysine biosynthesis, succinyl-DAP pathway, aspartate => lysine (M00016)
- Threonine biosynthesis, aspartate => homoserine => threonine (M00018)
- Isoleucine biosynthesis, threonine => 2-oxobutanoate => isoleucine (M00570)
- Leucine biosynthesis, 2-oxoisovalerate => 2-oxoisocaproate (M00432)
- Arginine biosynthesis, ornithine => arginine (M00844)
